SRR9275458.asm1 (Gibbons-Lab/2021_microbiome_course_data): Tyrosine, Tryptophan, and Phenylalanine Metabolism
Organism: an organism or community that the file does not name
20 reactions and 22 genes.
The model file names no subsystems; reactions are grouped by the subsystem or pathway that their identifiers have in BiGG, VMH, KEGG or MetaCyc, so a group may be only a fragment of its pathway.

1. 3-deoxy-D-arabino-heptulosonate 7-phosphate synthetase, EC 2.5.1.54
   D-Erythrose 4-phosphate + H2O + Phosphoenolpyruvate -> 2-Dehydro-3-deoxy-D-arabino-heptonate 7-phosphate + Phosphate  (cytosol)
   Genes: k141_10_116 or k141_10_117

2. 3-dehydroquinate synthase, EC 4.2.3.4
   2-Dehydro-3-deoxy-D-arabino-heptonate 7-phosphate -> 3-Dehydroquinate + Phosphate  (cytosol)
   Genes: k141_26_111

3. 3-dehydroquinate dehydratase, irreversible, EC 4.2.1.10
   3-Dehydroquinate -> 3-Dehydroshikimate + H2O  (cytosol)
   Genes: k141_26_110 or k141_26_111 or k141_2_76

4. Shikimate dehydrogenase, EC 1.1.1.25, 1.1.1.282
   3-Dehydroshikimate + H+ + NADPH <-> NADP+ + Shikimate  (cytosol)
   Genes: k141_26_111 or k141_27_38

5. Shikimate kinase, EC 2.7.1.71
   ATP + Shikimate -> ADP + H+ + Shikimate 5-phosphate  (cytosol)
   Genes: k141_26_111

6. 3-phosphoshikimate 1-carboxyvinyltransferase, EC 2.5.1.19
   Phosphoenolpyruvate + Shikimate 5-phosphate <-> 5-O-(1-Carboxyvinyl)-3-phosphoshikimate + Phosphate  (cytosol)
   Genes: k141_25_156 or k141_26_111 or k141_26_132

7. Chorismate synthase, EC 4.2.3.5
   5-O-(1-Carboxyvinyl)-3-phosphoshikimate -> Chorismate + Phosphate  (cytosol)
   Genes: k141_26_112

8. Anthranilate synthase, EC 4.1.3.27
   Chorismate + L-Glutamine -> Anthranilate + L-Glutamate + H+ + Pyruvate  (cytosol)
   Genes: k141_23_47 or k141_26_23 or (k141_23_47 and k141_26_23) or (k141_25_111 and k141_26_23)

9. Anthranilate phosphoribosyltransferase, EC 2.4.2.18
   Anthranilate + 5-Phospho-alpha-D-ribose 1-diphosphate -> Diphosphate + N-(5-Phospho-D-ribosyl)anthranilate  (cytosol)
   Genes: k141_23_47 or k141_25_111 or k141_26_23

10. Phosphoribosylanthranilate isomerase (irreversible), EC 5.3.1.24
   N-(5-Phospho-D-ribosyl)anthranilate -> 1-(2-Carboxyphenylamino)-1-deoxy-D-ribulose 5-phosphate  (cytosol)
   Genes: k141_25_222

11. Indole-3-glycerol-phosphate synthase, EC 4.1.1.48
   1-(2-Carboxyphenylamino)-1-deoxy-D-ribulose 5-phosphate + H+ -> C'-(3-Indolyl)-glycerol 3-phosphate + CO2 + H2O  (cytosol)
   Genes: k141_23_47 or k141_26_22

12. Tryptophan synthase (indoleglycerol phosphate), EC 4.2.1.20
   C'-(3-Indolyl)-glycerol 3-phosphate + L-Serine -> Glyceraldehyde 3-phosphate + H2O + L-Tryptophan  (cytosol)
   Genes: k141_26_21 or k141_26_22 or (k141_26_21 and k141_26_22)

13. Tryptophan synthase (indoleglycerol phosphate), EC 4.1.2.8, 4.2.1.20
   C'-(3-Indolyl)-glycerol 3-phosphate -> Glyceraldehyde 3-phosphate + Indole  (cytosol)
   Genes: k141_26_21 or k141_26_22 or (k141_26_21 and k141_26_22)

14. Tryptophan synthase (indole), EC 4.2.1.122, 4.2.1.20
   Indole + L-Serine -> H2O + L-Tryptophan  (cytosol)
   Genes: k141_26_22 or (k141_26_21 and k141_26_22)

15. Phenylalanine transaminase, EC 2.6.1.1, 2.6.1.5, 2.6.1.57, 2.6.1.9
   2-Oxoglutarate + L-Phenylalanine <-> L-Glutamate + Phenylpyruvate  (cytosol)
   Genes: k141_16_12 or k141_23_208 or k141_23_257 or k141_25_226 or k141_27_45

16. Tyrosine transaminase, EC 2.6.1.1, 2.6.1.5, 2.6.1.57, 2.6.1.9
   2-Oxoglutarate + L-Tyrosine <-> 3-(4-Hydroxyphenyl)pyruvate + L-Glutamate  (cytosol)
   Genes: k141_16_12 or k141_23_208 or k141_23_257 or k141_25_226 or k141_27_45

17. Tyrosine transaminase  irreversible, EC 2.6.1.1, 2.6.1.5, 2.6.1.57, 2.6.1.9
   3-(4-Hydroxyphenyl)pyruvate + L-Glutamate -> 2-Oxoglutarate + L-Tyrosine  (cytosol)
   Genes: k141_23_257

18. Chorismate mutase, EC 5.4.99.5
   Chorismate -> Prephenate  (cytosol)
   Genes: k141_2_63

19. Prephenate dehydrogenase, EC 1.3.1.12
   NAD+ + Prephenate -> 3-(4-Hydroxyphenyl)pyruvate + CO2 + NADH  (cytosol)
   Genes: k141_25_156 or k141_2_63

20. Prephenate dehydratase, EC 4.2.1.51, 4.2.1.91
   H+ + Prephenate -> CO2 + H2O + Phenylpyruvate  (cytosol)
   Genes: k141_25_157